MetaCyc:TCA cycle variation V (plant) in an organism or community that the file does not name
Subsystem of Model Exported from COBRA Toolbox (emilpaulitz/PCM), a genome-scale metabolic model of an organism or community that the file does not name. It holds 4 reactions and 3 genes.

1. (S)-malate:NAD+ oxidoreductase (R00342), EC 1.1.1.37
   Nicotinamide adenine dinucleotide + Malate ⇌ Nicotinamide adenine dinucleotide - reduced + Oxaloacetate + H+, proton  (chloroplast)
   Genes: lcl_LVLJ01003810.1_prot_OAE19600.1_11012

2. acetyl-CoA:oxaloacetate C-acetyltransferase (thioester-hydrolysing) (R00351), EC 2.3.3.1, 2.3.3.3, 2.3.3.5, 2.3.3.16
   H2O, water + [FA0705] CoA 2:0 [Acetyl coenzyme A] + Oxaloacetate → Coenzyme A + H+, proton + Citrate  (chloroplast)

3. citrate hydro-lyase (cis-aconitate-forming) (R01325), EC 4.2.1.3
   Citrate ⇌ H2O, water + cis-Aconitate  (chloroplast)
   Genes: lcl_LVLJ01000725.1_prot_OAE32838.1_1625

4. 2-oxoglutarate:NAD+ 2-oxidoreductase (CoA-succinylating); (R08549), EC 1.2.1.105
   Nicotinamide adenine dinucleotide + Coenzyme A + alpha-Ketoglutarate, 2-Oxoglutarate → Nicotinamide adenine dinucleotide - reduced + CO2, carbon dioxide + H+, proton + Succinyl-CoA  (chloroplast)
   Genes: lcl_LVLJ01002763.1_prot_OAE23809.1_10847
   Note: Evidence and GPR from Uniprot or BRENDA

Genes: lcl_LVLJ01003810.1_prot_OAE19600.1_11012, lcl_LVLJ01000725.1_prot_OAE32838.1_1625, lcl_LVLJ01002763.1_prot_OAE23809.1_10847